1496.16373.PATRIC.KEGGprot.bhi (csbl/cdifficile_diet_interactions): Fatty Acid Degradation
Organism: an organism or community that the file does not name
8 reactions and 17 genes.
The model file names no subsystems; reactions are grouped by the subsystem or pathway that their identifiers have in BiGG, VMH, KEGG or MetaCyc, so a group may be only a fragment of its pathway.
The model names genes by KEGG entries, such as acac:EYQ97_00785. These are probably homologs, not this organism's own genes.

- FAD + Butyryl-CoA ⇌ Crotonyl-CoA + FADH2 in the cytosol. Butanoyl-CoA:oxygen 2-oxidoreductase (EC 1.3.3.6, 1.3.8.1, 1.3.99.-), encoded by acac:EYQ97_00785 or cdf:CD630_10540 or fnu:FN1424 or nth:Nther_1881 or psyt:DSAG12_01122 or ctc:CTC_01387.
- H2O + Crotonyl-CoA ⇌ (S)-3-Hydroxybutyryl-CoA in the cytosol. Probable Enoyl-Coa Hydratase/Isomerase (EC 4.2.1.-, 4.2.1.17, 4.2.1.55), encoded by pdc:CDIF630_00919 or cdf:CD630_10570.
- 1-Alcohol + NAD ⇌ RCHO + NADH + H+ in the cytosol. primary_alcohol:NAD+ oxidoreductase (EC 1.1.1.1, 1.1.1.71), encoded by toc:Toce_0214 or cdf:CD630_03340 or pfu:PF0075 or pdc:CDIF630_03250 or pdc:CDIF630_03291.
- H2O + NAD + RCHO ⇌ Fatty acid + NADH + 2 H+ in the cytosol. Aldehyde:NAD+ oxidoreductase (EC 1.2.1.3, 1.2.1.5), encoded by cdf:CD630_22060.
- 2 Acetyl-CoA ⇌ CoA + Acetoacetyl-CoA in the cytosol. Acetyl-Coa C-Acyltransferase, Putative / 3-Ketoacyl-Coa Thiolase, Putative (EC 2.3.1.9), encoded by cdc:CD196_2517 or cdf:CD630_10590 or cdf:CD630_29700.
- (2E)-Dodecenoyl-CoA + FADH2 → Lauroyl-CoA + FAD in the cytosol. Lauroyl-CoA:(acceptor) 2,3-oxidoreductase (EC 1.3.3.6, 1.3.99.-, 1.3.99.13), encoded by psyt:DSAG12_01122.
- (2E)-Octenoyl-CoA + FADH2 → Octanoyl-CoA + FAD in the cytosol. Octanoyl-CoA:oxygen 2-oxidoreductase (EC 1.3.3.6, 1.3.99.-, 1.3.99.13), encoded by psyt:DSAG12_01122.
- (2E)-Decenoyl-CoA + FADH2 → Decanoyl-CoA + FAD in the cytosol. Decanoyl-CoA:(acceptor) 2,3-oxidoreductase (EC 1.3.3.6, 1.3.99.-, 1.3.99.13), encoded by psyt:DSAG12_01122.

Genes: acac:EYQ97_00785, cdf:CD630_10540, fnu:FN1424, nth:Nther_1881, psyt:DSAG12_01122, ctc:CTC_01387, toc:Toce_0214, cdf:CD630_03340, pfu:PF0075, pdc:CDIF630_03250, pdc:CDIF630_03291, cdc:CD196_2517, cdf:CD630_10590, cdf:CD630_29700, pdc:CDIF630_00919, cdf:CD630_10570, cdf:CD630_22060